Glucocorticoid biosynthesis in Homo sapiens
Subsystem of blankName (saracardoso/Metabolic_Models), a genome-scale metabolic model of Homo sapiens. It holds 11 reactions and 8 genes.

reaction | equation | compartment | EC | gene rule | PMID
MAR01979 | NAD+ + pregnenolone → H+ + NADH + pregn-5-ene-3,20-dione | cytosol | 1.1.1.145 | HSD3B1 or HSD3B2 | 2243100, 2770297, 1944309, 12832414
MAR01980 | pregn-5-ene-3,20-dione → progesterone | cytosol | 5.3.3.1 | HSD3B1 or HSD3B2 | 2243100, 2770297, 1944309, 12832414
MAR01981 | H+ + NADPH + O2 + progesterone → 17alpha-hydroxyprogesterone + H2O + NADP+ | cytosol | 1.14.99.9 | CYP17A1 | 10406467
MAR01985 | 17alpha-hydroxyprogesterone + NADPH + O2 → 4-androstene-3,17-dione + acetate + H2O + NADP+ | cytosol | 1.14.99.- | CYP17A1 or BCO2 | 7578007, 10049998, 10049998, 7578007
MAR01988 | 17alpha-hydroxyprogesterone + H+ + NADPH + O2 → 11-deoxycortisol + H2O + NADP+ | cytosol | 1.14.99.10 | CYP21A2 | 3487786, 3038528
MAR01987 | 17alpha-hydroxyprogesterone + NADPH + O2 ⇌ 4-androstene-3,17-dione + acetate + H2O + NADP+ | endoplasmic reticulum | 1.14.99.- | CYP17A1 or BCO2 | 7578007, 10049998, 10049998, 7578007
MAR01995 | 11-deoxycortisol + H+ + NADPH + O2 → cortisol + H2O + NADP+ | mitochondria | 1.14.15.4 | CYP11B1 or CYP11B2 | 2592361, 1741400, 9536209
MAR02000 | cortisol + H+ + 2 NADPH + O2 → 11beta-hydroxyandrost-4-ene-3,17-dione + acetate + 2 H2O + 2 NADP+ | mitochondria | 1.14.15.4, 1.14.99.- | CYP17A1 or CYP11B1 or CYP11B2 or BCO2 | 10049998
MAR01996 | cortisol + NADP+ → cortisone + H+ + NADPH | cytosol | 1.1.1.146 | HSD11B1 | 1885595
MAR01999 | cortisol + H+ + 2 NADPH + O2 → 11beta-hydroxyandrost-4-ene-3,17-dione + acetate + 2 H2O + 2 NADP+ | cytosol | 1.14.15.4, 1.14.99.9 | CYP17A1 or CYP11B1 or CYP11B2 or BCO2 | 10049998
MAR02001 | cortisol + H+ + 2 NADPH + O2 → 11beta-hydroxyandrost-4-ene-3,17-dione + acetate + 2 H2O + 2 NADP+ | endoplasmic reticulum | 1.14.15.4, 1.14.99.- | CYP17A1 or CYP11B1 or CYP11B2 or BCO2 | 10049998

Genes: HSD3B1, HSD3B2, CYP17A1, BCO2, CYP21A2, CYP11B1, CYP11B2, HSD11B1